One subsystem of GCF_001423465 (apachecolab/GEM-Generation-Pipeline), a genome-scale metabolic model of an organism or community that the file does not name: 13 reactions and 26 genes.
The model file names no subsystems; reactions are grouped by the subsystem or pathway that their identifiers have in BiGG, VMH, KEGG or MetaCyc, so a group may be only a fragment of its pathway.

reaction | equation | compartment | EC | gene rule | PMID
Adenylyl-sulfate kinase | Adenosine 5'-phosphosulfate + ATP => ADP + H+ + 3'-Phosphoadenylyl sulfate | cytosol | 2.7.1.25 | WP_056843979.1 or (WP_056845033.1 and WP_056845034.1) | -
Phosphoadenylyl-sulfate reductase (thioredoxin) | 3'-Phosphoadenylyl sulfate + Reduced thioredoxin => 2 H+ + Adenosine 3',5'-bisphosphate + Sulfite + Oxidized thioredoxin | cytosol | 1.8.4.8 | WP_056843280.1 or (WP_043192254.1 and WP_056843608.1) or (WP_056843608.1 and WP_056843967.1) or (WP_056843608.1 and WP_056844642.1) | -
3',5'-bisphosphate nucleotidase | H2O + Adenosine 3',5'-bisphosphate => AMP + Phosphate | cytosol | 3.1.3.7, 3.1.3.97 | WP_056844690.1 | -
Sulfite reductase (NADPH2) | 5 H+ + 3 NADPH + Sulfite => 3 H2O + Hydrogen sulfide + 3 NADP+ | cytosol | 1.8.1.2 | WP_056844349.1 or (WP_056842827.1 and WP_056844125.1) | -
Cysteine synthase | O-Acetyl-L-serine + Hydrogen sulfide => Acetate + L-Cysteine + H+ | cytosol | 2.5.1.47, 2.5.1.65 | WP_049862474.1 or WP_056843139.1 or WP_236707135.1 | -
Cysteine Desulfhydrase | L-Cysteine + H2O => Hydrogen sulfide + Ammonium + Pyruvate | cytosol | 4.4.1.1, 4.4.1.28, 4.4.1.8 | WP_056842426.1 or WP_056843392.1 | -
Phosphoadenylyl-sulfate reductase (glutaredoxin) | Glutaredoxin (reduced) + 3'-Phosphoadenylyl sulfate => Glutaredoxin (oxidized) + 2 H+ + Adenosine 3',5'-bisphosphate + Sulfite | cytosol | 1.8.4.8 | WP_049861122.1 or WP_056843608.1 or (WP_056843608.1 and WP_056844453.1) | -
Alanyl aminopeptidase (cys-gly) | Cys Gly + H2O => L-Cysteine + Glycine | cytosol | 3.4.11.1, 3.4.11.2, 3.4.11.23, 3.4.13.-, 3.4.13.18 | WP_049861829.1 or WP_056843144.1 or WP_056844730.1 or (WP_056843450.1 and WP_056843853.1) | -
D-cysteine desulfhydrase | D-Cysteine + H2O => Hydrogen sulfide + Ammonium + Pyruvate | cytosol | 4.4.1.15 | WP_056843188.1 | -
3-mercaptopyruvate sulfurtransferase | Hydrogen cyanide + Mercaptopyruvate => H+ + Pyruvate + Thiocyanate | cytosol | 2.8.1.2 | WP_056842415.1 | -
Serine O-acetyltransferase | Acetyl-CoA + L-Serine <=> O-Acetyl-L-serine + CoA | cytosol | 2.3.1.30 | - | -
O-acetyl-L-serine sulfhydrylase | O-Acetyl-L-serine + Thiosulfate => Acetate + S-Sulfo-L-cysteine | cytosol | 2.5.1.47 | WP_056843139.1 | -
S-sulfo-L-cysteine sulfite lyase | 2 Reduced glutathione + S-Sulfo-L-cysteine => L-Cysteine + Oxidized glutathione + H+ + Sulfite | cytosol | - | - | -

Subsystem: Cysteine Metabolism